# Biosynthesis of nucleotide sugars - Microbacterium elymi
KEGG pathway mely01250
Organism: Microbacterium elymi (Prokaryotes > Bacteria > Actinomycetota > Microbacterium)
Projected from a reference pathway through KEGG orthologs, so not all of it need apply to this organism.
Only part of this genome's gene assignments is listed here.
Class: Pathway map

UDP-Glc biosynthesis, Glc => UDP-Glc (module M00549, partly present)
(1) alpha-D-Glucose => alpha-D-Glucose 6-phosphate. ATP + alpha-D-Glucose <=> ADP + alpha-D-Glucose 6-phosphate (R01786, EC 2.7.1.2). Catalysed by glucokinase: L2X98_24985. Alternatively: Polyphosphate + alpha-D-Glucose <=> Polyphosphate + alpha-D-Glucose 6-phosphate (R02189, EC 2.7.1.63). Catalysed by polyphosphate glucokinase: L2X98_34980.
(2) alpha-D-Glucose 6-phosphate => D-Glucose 1-phosphate. D-Glucose 1-phosphate <=> alpha-D-Glucose 6-phosphate (R00959, EC 5.4.2.2). Catalysed by phosphoglucomutase: pgm (L2X98_01980).
(3) D-Glucose 1-phosphate => UDP-glucose. Reaction R00289.

Further reactions
  UDP-2-acetamido-3-amino-2,3-dideoxy-alpha-D-glucuronate => UDP-2,3-diacetamido-2,3-dideoxy-alpha-D-glucuronate. Acetyl-CoA + UDP-2-acetamido-3-amino-2,3-dideoxy-alpha-D-glucuronate <=> CoA + UDP-2,3-diacetamido-2,3-dideoxy-alpha-D-glucuronate (R10100, EC 2.3.1.201). Catalysed by UDP-2-acetamido-3-amino-2,3-dideoxy-glucuronate N-acetyltransferase: L2X98_28380.
  D-Fructose 6-phosphate <=> D-Mannose 6-phosphate. D-Mannose 6-phosphate <=> D-Fructose 6-phosphate (R00772, EC 5.3.1.8). Catalysed by mannose-6-phosphate isomerase: L2X98_26235.
  dTDP-4-oxo-6-deoxy-D-glucose <=> dTDP-4-dehydro-beta-L-rhamnose (R06514, EC 5.1.3.13). Catalysed by dTDP-4-dehydrorhamnose 3,5-epimerase/reductase: L2X98_21240.
  dTDP-4-dehydro-beta-L-rhamnose => dTDP-L-rhamnose. dTDP-L-rhamnose + NADP+ <=> dTDP-4-dehydro-beta-L-rhamnose + NADPH + H+ (R02777, EC 1.1.1.133). Catalysed by dTDP-4-dehydrorhamnose 3,5-epimerase/reductase: L2X98_21240.
  alpha-D-Galactose => alpha-D-Galactose 1-phosphate. ATP + alpha-D-Galactose <=> ADP + alpha-D-Galactose 1-phosphate (R01092, EC 2.7.1.6). Catalysed by galactokinase: galK (L2X98_02120).
  GDP-4-dehydro-6-deoxy-D-mannose => GDP-L-fucose. GDP-L-fucose + NADP+ <=> GDP-4-dehydro-6-deoxy-D-mannose + NADPH + H+ (R05692, EC 1.1.1.271). Catalysed by GDP-L-fucose synthase: L2X98_28525.
  UDP-glucose <=> UDP-alpha-D-galactose (R00291, EC 5.1.3.2). Catalysed by UDP-glucose 4-epimerase: galE (L2X98_29405).
  alpha-D-Glucose 6-phosphate <=> D-Fructose 6-phosphate (R13199, EC 5.3.1.9). Catalysed by glucose-6-phosphate isomerase: pgi (L2X98_30285).
